One subsystem of AGORA2 Bifidobacterium pseudocatenulatum IPLA36007, a genome-scale metabolic model of Bifidobacterium pseudocatenulatum IPLA36007, version 2.01: 14 reactions and 12 genes.

1. Methyltransferase, EC 2.1.1.-
   5 Methyltetrahydropteroyltri L glutamate + S-Adenosyl-L-homocysteine + proton <-> S-Adenosyl-L-methionine + Tetrahydropteroyltri L glutamate  (cytosol)
   Genes: AW18_RS05605

2. S-adenosylhomocysteine nucleosidase reversible, EC 3.2.2.9
   S-Adenosyl-L-homocysteine + Water <-> Adenine + S-Ribosyl-L-homocysteine  (cytosol)
   Genes: AW18_RS03025 and AW18_RS03025

3. S-ribosylhomocysteine cleavage enzyme, EC 4.4.1.21
   S-Ribosyl-L-homocysteine -> 4,5-dihydroxy-2,3-pentanedione + L-homocysteine  (cytosol)
   Genes: AW18_RS07250

4. O-Acetyl-L-homoserine acetate-lyase, EC 2.5.1.49
   O-Acetyl-L-homoserine + Reduced thioredoxin + thiosulfate(2-) <-> Acetate + proton + L-homocysteine + Sulfite + Oxidized thioredoxin  (cytosol)
   Genes: AW18_RS06555 or AW18_RS07550

5. Cystathionine Beta-Synthase, EC 4.2.1.22
   L-homocysteine + L-serine -> L-cystathionine + Water  (cytosol)
   Genes: AW18_RS07270

6. Cystathionine G-Lyase, EC 4.4.1.1
   L-cystathionine + Water -> 2-Oxobutanoate + L-cysteine + Ammonium  (cytosol)
   Genes: AW18_RS07265 or AW18_RS06090

7. Cysteine Desulfhydrase, EC 4.4.1.1
   L-cysteine + Water -> Hydrogen sulfide + Ammonium + Pyruvate  (cytosol)
   Genes: AW18_RS06090 or AW18_RS07265

8. O-acetylhomoserine (thiol)-lyase, EC 2.5.1.49
   O-Acetyl-L-homoserine + Hydrogen sulfide -> Acetate + proton + L-homocysteine  (cytosol)
   Genes: AW18_RS06555 or AW18_RS07550

9. 5 methyltetrahydropteroyltriglutamate homocysteine S methyltransferase, EC 2.1.1.14
   5 Methyltetrahydropteroyltri L glutamate + L-homocysteine -> L-methionine + Tetrahydropteroyltri L glutamate  (cytosol)
   Genes: AW18_RS05605

10. Methionine Adenosyltransferase, EC 2.5.1.6
   ATP + Water + L-methionine -> S-Adenosyl-L-methionine + hydrogenphosphate + Diphosphate  (cytosol)
   Genes: AW18_RS06915

11. O-succinylhomoserine lyase (H2S), irreversible, EC 4.2.99.9
   Hydrogen sulfide + O-Succinyl-L-homoserine -> proton + L-homocysteine + Succinate  (cytosol)
   Genes: AW18_RS06555 or AW18_RS07550

12. cystathionine b-lyase, EC 4.4.1.8
   L-cystathionine + Water -> L-homocysteine + Ammonium + Pyruvate  (cytosol)
   Genes: AW18_RS07900

13. homoserine O-succinyltransferase, EC 2.3.1.46
   L-homoserine + Succinyl-CoA -> Coenzyme A + O-Succinyl-L-homoserine  (cytosol)
   Genes: AW18_RS02080

14. L-Serine Ammonia-Lyase Ec:4.3.1.17
   L-serine -> Ammonium + Pyruvate  (cytosol)
   Genes: AW18_RS06255 and AW18_RS06255

Subsystem: Methionine and cysteine metabolism